Fatty acid synthesis in Vibrio fluvialis 560
Subsystem of AGORA 1.03 Vibrio fluvialis 560, a genome-scale metabolic model of Vibrio fluvialis 560. It holds 114 reactions and 15 genes.

reaction | equation | compartment | EC | gene rule | PMID
EAR121x: enoyl-[acyl-carrier-protein] reductase (NADH) (n-C12:1) | H+ + NADH + trans-3-cis-5-dodecenoyl-[acyl-carrier protein] -> cis-dodec-5-enoyl-[acyl-carrier protein] (n-C12:1) + NAD+ | cytosol | 1.3.1.9 | - | -
3OAS141: 3-oxoacyl-[acyl-carrier-protein] synthase (n-C14:1) | cis-dodec-5-enoyl-[acyl-carrier protein] (n-C12:1) + H+ + Malonyl-[acyl-carrier protein] -> 3-oxo-cis-myristol-7-eoyl-[acyl-carrier protein] + acyl carrier protein + CO2 | cytosol | 2.3.1.41 | - | -
AACPS7: acyl-[acyl-carrier-protein] synthetase  (n-C12:0) | acyl carrier protein + ATP + laurate -> AMP + Dodecanoyl-ACP (n-C12:0ACP) + Diphosphate | cytosol | 6.2.1. | - | -
3OAS140: 3-oxoacyl-[acyl-carrier-protein] synthase (n-C14:0) | Dodecanoyl-ACP (n-C12:0ACP) + H+ + Malonyl-[acyl-carrier protein] -> 3-Oxotetradecanoyl-[acyl-carrier protein] + acyl carrier protein + CO2 | cytosol | 2.3.1.86 | ((g.244760.CDS.4226 or g.244760.CDS.617) and (g.244760.CDS.163)) or ((g.244760.CDS.1151)) | -
3OAR140: 3-oxoacyl-[acyl-carrier-protein] reductase (n-C14:0) | 3-Oxotetradecanoyl-[acyl-carrier protein] + H+ + NADPH <-> (R)-3-Hydroxytetradecanoyl-[acyl-carrier protein] + NADP+ | cytosol | 1.1.1.100, 2.3.1.-, 2.3.1.85 | g.244760.CDS.1390 or g.244760.CDS.1148 or g.244760.CDS.732 or g.244760.CDS.1552 | -
FAS140ACPrev: Fatty-acyl-ACP synthase (n-C14:0ACP), reversed | acyl carrier protein + CO2 + H2O + Myristoyl-ACP (n-C14:0ACP) + 2 NADP+ -> Dodecanoyl-ACP (n-C12:0ACP) + 3 H+ + Malonyl-[acyl-carrier protein] + 2 NADPH | cytosol | - | unknown gene | -
3OAS100: 3-oxoacyl-[acyl-carrier-protein] synthase (n-C10:0) | H+ + Malonyl-[acyl-carrier protein] + Octanoyl-ACP (n-C8:0ACP) -> 3-Oxodecanoyl-[acyl-carrier protein] + acyl carrier protein + CO2 | cytosol | 2.3.1.86 | ((g.244760.CDS.163) and (g.244760.CDS.4226 or g.244760.CDS.617)) or ((g.244760.CDS.1151)) | -
3OAR100: 3-oxoacyl-[acyl-carrier-protein] reductase (n-C10:0) | 3-Oxodecanoyl-[acyl-carrier protein] + H+ + NADPH <-> (R)-3-Hydroxydecanoyl-[acyl-carrier protein] + NADP+ | cytosol | 1.1.1.100, 2.3.1.-, 2.3.1.85 | g.244760.CDS.1390 or g.244760.CDS.1148 or g.244760.CDS.1552 or g.244760.CDS.732 | -
3OAS10M11: 10-methyl-undecanoyl-ACPmalonyl-[acyl-carrier-protein] C-acyltransferase (decarboxylating) | 10-methyl-undecanoyl-ACP + H+ + Malonyl-[acyl-carrier protein] -> 12-methyl-3-oxo-tridecanoyl-ACP + acyl carrier protein + CO2 | cytosol | - | (g.244760.CDS.617 or g.244760.CDS.4226) and (g.244760.CDS.163) | -
3OAR12M13: 12-methyl-3-oxo-tridecanoyl-ACPNADP+ oxidoreductase | 12-methyl-3-oxo-tridecanoyl-ACP + H+ + NADPH <-> 12-methyl-3-hydroxy-tridecanoyl-ACP + NADP+ | cytosol | - | g.244760.CDS.1148 or g.244760.CDS.1390 or g.244760.CDS.732 or g.244760.CDS.1552 | -
3OAS10M12: 10-methyl-dodecanoyl-ACPmalonyl-[acyl-carrier-protein] C-acyltransferase (decarboxylating) | 10-methyl-dodecanoyl-ACP + H+ + Malonyl-[acyl-carrier protein] -> 12-methyl-3-oxo-tetra-decanoyl-ACP + acyl carrier protein + CO2 | cytosol | - | (g.244760.CDS.163) and (g.244760.CDS.4226 or g.244760.CDS.617) | -
3OAR12M14: 12-methyl-3-oxo-tetra-decanoyl-ACPNADP+ oxidoreductase | 12-methyl-3-oxo-tetra-decanoyl-ACP + H+ + NADPH <-> 12-methyl-3-hydroxy-tetra-decanoyl-ACP + NADP+ | cytosol | - | g.244760.CDS.1390 or g.244760.CDS.1148 or g.244760.CDS.732 or g.244760.CDS.1552 | -
3HAD12M14: 12-methyl-3-hydroxy-tetra-decanoyl-ACP hydro-lyase | 12-methyl-3-hydroxy-tetra-decanoyl-ACP -> 12-methyl-trans-tetra-dec-2-enoyl-ACP + H2O | cytosol | - | unknown gene | -
EAR12M14: 12mtmrs2eACP[c][e]:nad[c]P+ oxidoreductase (A-specific) | 12-methyl-trans-tetra-dec-2-enoyl-ACP + H+ + NADPH -> 12-methyl-tetra-decanoyl-ACP + NADP+ | cytosol | - | unknown gene | -
3OAS12M14: 12-methyl-tetra-decanoyl-ACPmalonyl-[acyl-carrier-protein] C-acyltransferase (decarboxylating) | 12-methyl-tetra-decanoyl-ACP + H+ + Malonyl-[acyl-carrier protein] -> 14-methyl-3-oxo-hexa-decanoyl-ACP + acyl carrier protein + CO2 | cytosol | - | (g.244760.CDS.163) and (g.244760.CDS.617 or g.244760.CDS.4226) | -
3OAR14M16: 14-methyl-3-oxo-hexa-decanoyl-ACPNADP+ oxidoreductase | 14-methyl-3-oxo-hexa-decanoyl-ACP + H+ + NADPH <-> 14-methyl-3-hydroxy-hexa-decanoyl-ACP + NADP+ | cytosol | - | g.244760.CDS.1148 or g.244760.CDS.1390 or g.244760.CDS.1552 or g.244760.CDS.732 | -
3HAD14M16: 14-methyl-3-hydroxy-hexa-decanoyl-ACP hydro-lyase | 14-methyl-3-hydroxy-hexa-decanoyl-ACP -> 14-methyl-trans-hexa-dec-2-enoyl-ACP + H2O | cytosol | - | unknown gene | -
EAR14M16: 14mtpalm2eACP[c][e]:nad[c]P+ oxidoreductase (A-specific) | 14-methyl-trans-hexa-dec-2-enoyl-ACP + H+ + NADPH -> 14-methyl-hexa-decanoyl-ACP + NADP+ | cytosol | - | unknown gene | -
3OAS11M12: 11-methyl-dodecanoyl-ACPmalonyl-[acyl-carrier-protein] C-acyltransferase (decarboxylating) | 11-methyl-dodecanoyl-ACP + H+ + Malonyl-[acyl-carrier protein] -> 13-methyl-3-oxo-tetra-decanoyl-ACP + acyl carrier protein + CO2 | cytosol | - | (g.244760.CDS.163) and (g.244760.CDS.617 or g.244760.CDS.4226) | -
3OAR13M14: 13-methyl-3-oxo-tetra-decanoyl-ACPNADP+ oxidoreductase | 13-methyl-3-oxo-tetra-decanoyl-ACP + H+ + NADPH <-> 13-methyl-3-hydroxy-tetra-decanoyl-ACP + NADP+ | cytosol | - | g.244760.CDS.1552 or g.244760.CDS.732 or g.244760.CDS.1148 or g.244760.CDS.1390 | -
3HAD13M14: 13-methyl-3-hydroxy-tetra-decanoyl-ACP hydro-lyase | 13-methyl-3-hydroxy-tetra-decanoyl-ACP -> 13-methyl-trans-tetra-dec-2-enoyl-ACP + H2O | cytosol | - | unknown gene | -
EAR13M14: 13mtmrs2eACP[c][e]:nad[c]P+ oxidoreductase (A-specific) | 13-methyl-trans-tetra-dec-2-enoyl-ACP + H+ + NADPH -> 13-methyl-tetra-decanoyl-ACP + NADP+ | cytosol | - | unknown gene | -
3OAS13M14: 13-methyl-tetra-decanoyl-ACPmalonyl-[acyl-carrier-protein] C-acyltransferase (decarboxylating) | 13-methyl-tetra-decanoyl-ACP + H+ + Malonyl-[acyl-carrier protein] -> 15-methyl-3-oxo-hexa-decanoyl-ACP + acyl carrier protein + CO2 | cytosol | - | (g.244760.CDS.163) and (g.244760.CDS.4226 or g.244760.CDS.617) | -
3OAR15M16: 15-methyl-3-oxo-hexa-decanoyl-ACPNADP+ oxidoreductase | 15-methyl-3-oxo-hexa-decanoyl-ACP + H+ + NADPH <-> 15-methyl-3-hydroxy-hexa-decanoyl-ACP + NADP+ | cytosol | - | g.244760.CDS.1148 or g.244760.CDS.1390 or g.244760.CDS.732 or g.244760.CDS.1552 | -
3HAD15M16: 15-methyl-3-hydroxy-hexa-decanoyl-ACP hydro-lyase | 15-methyl-3-hydroxy-hexa-decanoyl-ACP -> 15-methyl-trans-hexa-dec-2-enoyl-ACP + H2O | cytosol | - | unknown gene | -
EAR15M16: 15mtpalm2eACP[c][e]:nad[c]P+ oxidoreductase (A-specific) | 15-methyl-trans-hexa-dec-2-enoyl-ACP + H+ + NADPH -> 15-methyl-hexa-decanoyl-ACP + NADP+ | cytosol | - | unknown gene | -
3OAS120: 3-oxoacyl-[acyl-carrier-protein] synthase (n-C12:0) | Decanoyl-ACP (n-C10:0ACP) + H+ + Malonyl-[acyl-carrier protein] -> 3-Oxododecanoyl-[acyl-carrier protein] + acyl carrier protein + CO2 | cytosol | 2.3.1.86 | ((g.244760.CDS.4226 or g.244760.CDS.617) and (g.244760.CDS.163)) or ((g.244760.CDS.1151)) | -
3OAR120: 3-oxoacyl-[acyl-carrier-protein] reductase (n-C12:0) | 3-Oxododecanoyl-[acyl-carrier protein] + H+ + NADPH <-> (R)-3-Hydroxydodecanoyl-[acyl-carrier protein] + NADP+ | cytosol | 1.1.1.100, 2.3.1.-, 2.3.1.85 | g.244760.CDS.732 or g.244760.CDS.1552 or g.244760.CDS.1390 or g.244760.CDS.1148 | -
3OAS121: 3-oxoacyl-[acyl-carrier-protein] synthase (n-C12:1) | cis-dec-3-enoyl-[acyl-carrier protein] (n-C10:1) + H+ + Malonyl-[acyl-carrier protein] -> 3-oxo-cis-dodec-5-enoyl-[acyl-carrier protein] + acyl carrier protein + CO2 | cytosol | 2.3.1.41 | - | -
3OAS12M13: 12-methyl-tridecanoyl-ACPmalonyl-[acyl-carrier-protein] C-acyltransferase (decarboxylating) | 12-methyl-tridecanoyl-ACP + H+ + Malonyl-[acyl-carrier protein] -> 14-methyl-3-oxo-pentadecanoyl-ACP + acyl carrier protein + CO2 | cytosol | - | (g.244760.CDS.163) and (g.244760.CDS.4226 or g.244760.CDS.617) | -
3OAR14M15: 14-methyl-3-oxo-pentadecanoyl-ACPNADP+ oxidoreductase | 14-methyl-3-oxo-pentadecanoyl-ACP + H+ + NADPH <-> 14-methyl-3-hydroxy-pentadecanoyl-ACP + NADP+ | cytosol | - | g.244760.CDS.1148 or g.244760.CDS.1390 or g.244760.CDS.1552 or g.244760.CDS.732 | -
3OAS160: 3-oxoacyl-[acyl-carrier-protein] synthase (n-C16:0) | H+ + Malonyl-[acyl-carrier protein] + Myristoyl-ACP (n-C14:0ACP) -> 3-Oxohexadecanoyl-[acyl-carrier protein] + acyl carrier protein + CO2 | cytosol | 2.3.1.86 | ((g.244760.CDS.617 or g.244760.CDS.4226) and (g.244760.CDS.163)) or ((g.244760.CDS.1151)) | -
3OAR160: 3-oxoacyl-[acyl-carrier-protein] reductase (n-C16:0) | 3-Oxohexadecanoyl-[acyl-carrier protein] + H+ + NADPH <-> R-3-hydroxypalmitoyl-[acyl-carrier protein] + NADP+ | cytosol | 1.1.1.100, 2.3.1.-, 2.3.1.85 | g.244760.CDS.1148 or g.244760.CDS.1390 or g.244760.CDS.1552 or g.244760.CDS.732 | -
3OAS161: 3-oxoacyl-[acyl-carrier-protein] synthase (n-C16:1) | H+ + Malonyl-[acyl-carrier protein] + cis-tetradec-7-enoyl-[acyl-carrier protein] (n-C14:1) -> 3-oxo-cis-palm-9-eoyl-[acyl-carrier protein] + acyl carrier protein + CO2 | cytosol | 2.3.1.41 | - | -
3OAS180: 3-oxoacyl-[acyl-carrier-protein] synthase (n-C18:0) | H+ + Malonyl-[acyl-carrier protein] + Palmitoyl-ACP (n-C16:0ACP) -> 3-Oxooctadecanoyl-[acyl-carrier protein] + acyl carrier protein + CO2 | cytosol | 2.3.1.41 | (g.244760.CDS.163) and (g.244760.CDS.4226 or g.244760.CDS.617) | -
3OAR180: 3-oxoacyl-[acyl-carrier-protein] reductase (n-C18:0) | 3-Oxooctadecanoyl-[acyl-carrier protein] + H+ + NADPH <-> (R)-3-Hydroxyoctadecanoyl-[acyl-carrier protein] + NADP+ | cytosol | 1.1.1.100 | g.244760.CDS.1552 or g.244760.CDS.732 or g.244760.CDS.1390 or g.244760.CDS.1148 | -
3OAS181: 3-oxoacyl-[acyl-carrier-protein] synthase (n-C18:1) | H+ + cis-hexadec-9-enoyl-[acyl-carrier protein] (n-C16:1) + Malonyl-[acyl-carrier protein] -> 3-oxo-cis-vacc-11-enoyl-[acyl-carrier protein] + acyl carrier protein + CO2 | cytosol | 2.3.1.179 | - | -
3OAS2M3: 2-methylpropionyl-ACPmalonyl-[acyl-carrier-protein] C-acyltransferase (decarboxylating) | 2-methylpropionyl-ACP,isobutyryl-ACP + H+ + Malonyl-[acyl-carrier protein] -> 4-methyl-3-oxo-pentanoyl-ACP + acyl carrier protein + CO2 | cytosol | - | (g.244760.CDS.617 or g.244760.CDS.4226) and (g.244760.CDS.163) | -
3OAR4M5: 4-methyl-3-oxo-pentanoyl-ACPNADP+ oxidoreductase | 4-methyl-3-oxo-pentanoyl-ACP + H+ + NADPH <-> 4-methyl-3-hydroxy-pentanoyl-ACP + NADP+ | cytosol | - | g.244760.CDS.1148 or g.244760.CDS.1390 or g.244760.CDS.1552 or g.244760.CDS.732 | -
3OAS3M4: 3-methylbutanoyl-ACPmalonyl-[acyl-carrier-protein] C-acyltransferase (decarboxylating) | 3-methylbutanoyl-ACP,isovaleryl-ACP + H+ + Malonyl-[acyl-carrier protein] -> 5-methyl-3-oxo-hexanoyl-ACP + acyl carrier protein + CO2 | cytosol | - | (g.244760.CDS.617 or g.244760.CDS.4226) and (g.244760.CDS.163) | -
3OAR5M6: 5-methyl-3-oxo-hexanoyl-ACPNADP+ oxidoreductase | 5-methyl-3-oxo-hexanoyl-ACP + H+ + NADPH <-> 5-methyl-3-hydroxy-hexanoyl-ACP + NADP+ | cytosol | - | g.244760.CDS.1552 or g.244760.CDS.732 or g.244760.CDS.1148 or g.244760.CDS.1390 | -
3HAD5M6: 5-methyl-3-hydroxy-hexanoyl-ACP hydro-lyase | 5-methyl-3-hydroxy-hexanoyl-ACP -> 5-methyl-trans-hex-2-enoyl-ACP + H2O | cytosol | - | unknown gene | -
EAR5M6: 5mthex2eACP[c][e]:nad[c]P+ oxidoreductase (A-specific) | 5-methyl-trans-hex-2-enoyl-ACP + H+ + NADPH -> 5-methyl-hexanoyl-ACP + NADP+ | cytosol | - | unknown gene | -
3OAS5M6: 5-methyl-hexanoyl-ACPmalonyl-[acyl-carrier-protein] C-acyltransferase (decarboxylating) | 5-methyl-hexanoyl-ACP + H+ + Malonyl-[acyl-carrier protein] -> 7-methyl-3-oxo-octanoyl-ACP + acyl carrier protein + CO2 | cytosol | - | (g.244760.CDS.617 or g.244760.CDS.4226) and (g.244760.CDS.163) | -
3OAR7M8: 7-methyl-3-oxo-octanoyl-ACPNADP+ oxidoreductase | 7-methyl-3-oxo-octanoyl-ACP + H+ + NADPH <-> 7-methyl-3-hydroxy-octanoyl-ACP + NADP+ | cytosol | - | g.244760.CDS.1552 or g.244760.CDS.732 or g.244760.CDS.1390 or g.244760.CDS.1148 | -
3HAD7M8: 7-methyl-3-hydroxy-octanoyl-ACP hydro-lyase | 7-methyl-3-hydroxy-octanoyl-ACP -> 7-methyl-trans-oct-2-enoyl-ACP + H2O | cytosol | - | unknown gene | -
EAR7M8: 7mtoct2eACP[c][e]:nad[c]P+ oxidoreductase (A-specific) | 7-methyl-trans-oct-2-enoyl-ACP + H+ + NADPH -> 7-methyl-octanoyl-ACP + NADP+ | cytosol | - | unknown gene | -
3OAS7M8: 7-methyl-octanoyl-ACPmalonyl-[acyl-carrier-protein] C-acyltransferase (decarboxylating) | 7-methyl-octanoyl-ACP + H+ + Malonyl-[acyl-carrier protein] -> 9-methyl-3-oxo-decanoyl-ACP + acyl carrier protein + CO2 | cytosol | - | (g.244760.CDS.163) and (g.244760.CDS.4226 or g.244760.CDS.617) | -
3OAR9M10: 9-methyl-3-oxo-decanoyl-ACPNADP+ oxidoreductase | 9-methyl-3-oxo-decanoyl-ACP + H+ + NADPH <-> 9-methyl-3-hydroxy-decanoyl-ACP + NADP+ | cytosol | - | g.244760.CDS.1148 or g.244760.CDS.1390 or g.244760.CDS.732 or g.244760.CDS.1552 | -
3HAD9M10: 9-methyl-3-hydroxy-decanoyl-ACP hydro-lyase | 9-methyl-3-hydroxy-decanoyl-ACP -> 9-methyl-trans-dec-2-enoyl-ACP + H2O | cytosol | - | unknown gene | -
EAR9M10: 9mtdec2eACP[c][e]:nad[c]P+ oxidoreductase (A-specific | 9-methyl-trans-dec-2-enoyl-ACP + H+ + NADPH -> 9-methyl-decanoyl-ACP + NADP+ | cytosol | - | unknown gene | -
3OAS9M10: 9-methyl-decanoyl-ACPmalonyl-[acyl-carrier-protein] C-acyltransferase (decarboxylating) | 9-methyl-decanoyl-ACP + H+ + Malonyl-[acyl-carrier protein] -> 11-methyl-3-oxo-dodecanoyl-ACP + acyl carrier protein + CO2 | cytosol | - | (g.244760.CDS.163) and (g.244760.CDS.617 or g.244760.CDS.4226) | -
3OAR11M12: 11-methyl-3-oxo-dodecanoyl-ACPNADP+ oxidoreductase | 11-methyl-3-oxo-dodecanoyl-ACP + H+ + NADPH <-> 11-methyl-3-hydroxy-dodecanoyl-ACP + NADP+ | cytosol | - | g.244760.CDS.1390 or g.244760.CDS.1148 or g.244760.CDS.732 or g.244760.CDS.1552 | -
3HAD11M12: 11-methyl-3-hydroxy-dodecanoyl-ACP hydro-lyase | 11-methyl-3-hydroxy-dodecanoyl-ACP -> 11-methyl-trans-dodec-2-enoyl-ACP + H2O | cytosol | - | unknown gene | -
EAR11M12: 11mtddec2eACP[c][e]:nad[c]P+ oxidoreductase (A-specific) | 11-methyl-trans-dodec-2-enoyl-ACP + H+ + NADPH -> 11-methyl-dodecanoyl-ACP + NADP+ | cytosol | - | unknown gene | -
3OAS4M3O6: 4-methyl-3-oxo-hexanoyl-ACPmalonyl-[acyl-carrier-protein] C-acyltransferase (decarboxylating) | 2-methylbutanoyl-ACP,2-methylbutyryl-ACP + H+ + Malonyl-[acyl-carrier protein] -> 4-methyl-3-oxo-hexanoyl-ACP + acyl carrier protein + CO2 | cytosol | - | (g.244760.CDS.617 or g.244760.CDS.4226) and (g.244760.CDS.163) | -
3OAR4M6: 4-methyl-3-oxo-hexanoyl-ACPNADP+ oxidoreductase | 4-methyl-3-oxo-hexanoyl-ACP + H+ + NADPH <-> 4-methyl-3-hydroxy-hexanoyl-ACP + NADP+ | cytosol | - | g.244760.CDS.1552 or g.244760.CDS.732 or g.244760.CDS.1148 or g.244760.CDS.1390 | -
3HAD4M6: 4-methyl-3-hydroxy-hexanoyl-ACP hydro-lyase | 4-methyl-3-hydroxy-hexanoyl-ACP -> 4-methyl-trans-hex-2-enoyl-ACP + H2O | cytosol | - | unknown gene | -
EAR4M6: 4mthex2eACP[c][e]:nad[c]P+ oxidoreductase (A-specific) | 4-methyl-trans-hex-2-enoyl-ACP + H+ + NADPH -> 4-methyl-hexanoyl-ACP + NADP+ | cytosol | - | unknown gene | -
3OAS4M6: 4-methyl-hexanoyl-ACPmalonyl-[acyl-carrier-protein] C-acyltransferase (decarboxylating) | 4-methyl-hexanoyl-ACP + H+ + Malonyl-[acyl-carrier protein] -> 6-methyl-3-oxo-octanoyl-ACP + acyl carrier protein + CO2 | cytosol | - | (g.244760.CDS.4226 or g.244760.CDS.617) and (g.244760.CDS.163) | -
3OAR6M8: 6-methyl-3-oxo-octanoyl-ACPNADP+ oxidoreductase | 6-methyl-3-oxo-octanoyl-ACP + H+ + NADPH <-> 6-methyl-3-hydroxy-octanoyl-ACP + NADP+ | cytosol | - | g.244760.CDS.732 or g.244760.CDS.1552 or g.244760.CDS.1148 or g.244760.CDS.1390 | -
3HAD6M8: 6-methyl-3-hydroxy-octanoyl-ACP hydro-lyase | 6-methyl-3-hydroxy-octanoyl-ACP -> 6-methyl-trans-oct-2-enoyl-ACP + H2O | cytosol | - | unknown gene | -
EAR6M8: 6mtoct2eACP[c][e]:nad[c]P+ oxidoreductase (A-specific) | 6-methyl-trans-oct-2-enoyl-ACP + H+ + NADPH -> 6-methyl-octanoyl-ACP + NADP+ | cytosol | - | unknown gene | -
3OAS6M8: 6-methyl-octanoyl-ACPmalonyl-[acyl-carrier-protein] C-acyltransferase (decarboxylating) | 6-methyl-octanoyl-ACP + H+ + Malonyl-[acyl-carrier protein] -> 8-methyl-3-oxo-decanoyl-ACP + acyl carrier protein + CO2 | cytosol | - | (g.244760.CDS.163) and (g.244760.CDS.4226 or g.244760.CDS.617) | -
3OAR8M10: 8-methyl-3-oxo-decanoyl-ACPNADP+ oxidoreductase | 8-methyl-3-oxo-decanoyl-ACP + H+ + NADPH <-> 8-methyl-3-hydroxy-decanoyl-ACP + NADP+ | cytosol | - | g.244760.CDS.732 or g.244760.CDS.1552 or g.244760.CDS.1390 or g.244760.CDS.1148 | -
3HAD8M10: 8-methyl-3-hydroxy-decanoyl-ACP hydro-lyase | 8-methyl-3-hydroxy-decanoyl-ACP -> 8-methyl-trans-dec-2-enoyl-ACP + H2O | cytosol | - | unknown gene | -
EAR8M10: 8mtdec2eACP[c][e]:nad[c]P+ oxidoreductase (A-specific) | 8-methyl-trans-dec-2-enoyl-ACP + H+ + NADPH -> 8-methyl-decanoyl-ACP + NADP+ | cytosol | - | unknown gene | -
3OAS8M10: 8-methyl-decanoyl-ACPmalonyl-[acyl-carrier-protein] C-acyltransferase (decarboxylating) | 8-methyl-decanoyl-ACP + H+ + Malonyl-[acyl-carrier protein] -> 10-methyl-3-oxo-dodecanoyl-ACP + acyl carrier protein + CO2 | cytosol | - | (g.244760.CDS.4226 or g.244760.CDS.617) and (g.244760.CDS.163) | -
3OAR10M12: 10-methyl-3-oxo-dodecanoyl-ACPNADP+ oxidoreductase | 10-methyl-3-oxo-dodecanoyl-ACP + H+ + NADPH <-> 10-methyl-3-hydroxy-dodecanoyl-ACP + NADP+ | cytosol | - | g.244760.CDS.1390 or g.244760.CDS.1148 or g.244760.CDS.732 or g.244760.CDS.1552 | -
3HAD10M12: 10-methyl-3-hydroxy-dodecanoyl-ACP hydro-lyase | 10-methyl-3-hydroxy-dodecanoyl-ACP -> 10-methyl-trans-dodec-2-enoyl-ACP + H2O | cytosol | - | unknown gene | -
EAR10M12: 10mtddec2eACP[c][e]:nad[c]P+ oxidoreductase (A-specific) | 10-methyl-trans-dodec-2-enoyl-ACP + H+ + NADPH -> 10-methyl-dodecanoyl-ACP + NADP+ | cytosol | - | unknown gene | -
3OAS4M5: 4-methyl-pentanoyl-ACPmalonyl-[acyl-carrier-protein] C-acyltransferase (decarboxylating) | 4-methyl-pentanoyl-ACP + H+ + Malonyl-[acyl-carrier protein] -> 6-methyl-3-oxo-heptanoyl-ACP + acyl carrier protein + CO2 | cytosol | - | (g.244760.CDS.163) and (g.244760.CDS.617 or g.244760.CDS.4226) | -
3OAR6M7: 6-methyl-3-oxo-heptanoyl-ACPNADP+ oxidoreductase | 6-methyl-3-oxo-heptanoyl-ACP + H+ + NADPH <-> 6-methyl-3-hydroxy-heptanoyl-ACP + NADP+ | cytosol | - | g.244760.CDS.1390 or g.244760.CDS.1148 or g.244760.CDS.1552 or g.244760.CDS.732 | -
3OAS60: 3-oxoacyl-[acyl-carrier-protein] synthase (n-C6:0) | Butyryl-ACP (n-C4:0ACP) + H+ + Malonyl-[acyl-carrier protein] -> 3-Oxohexanoyl-[acyl-carrier protein] + acyl carrier protein + CO2 | cytosol | 2.3.1.86 | ((g.244760.CDS.617 or g.244760.CDS.4226) and (g.244760.CDS.163)) or ((g.244760.CDS.1151)) | -
3OAR60: 3-oxoacyl-[acyl-carrier-protein] reductase (n-C6:0) | 3-Oxohexanoyl-[acyl-carrier protein] + H+ + NADPH <-> (R)-3-Hydroxyhexanoyl-[acyl-carrier protein] + NADP+ | cytosol | 1.1.1.100, 2.3.1.-, 2.3.1.85 | g.244760.CDS.1390 or g.244760.CDS.1148 or g.244760.CDS.732 or g.244760.CDS.1552 | -
3OAS6M7: 6-methyl-heptanoyl-ACPmalonyl-[acyl-carrier-protein] C-acyltransferase (decarboxylating) | 6-methyl-heptanoyl-ACP + H+ + Malonyl-[acyl-carrier protein] -> 8-methyl-3-oxo-nonanoyl-ACP + acyl carrier protein + CO2 | cytosol | - | (g.244760.CDS.617 or g.244760.CDS.4226) and (g.244760.CDS.163) | -
3OAR8M9: 8-methyl-3-oxo-nonanoyl-ACPNADP+ oxidoreductase | 8-methyl-3-oxo-nonanoyl-ACP + H+ + NADPH <-> 8-methyl-3-hydroxy-nonanoyl-ACP + NADP+ | cytosol | - | g.244760.CDS.1552 or g.244760.CDS.732 or g.244760.CDS.1148 or g.244760.CDS.1390 | -
3OAS80: 3-oxoacyl-[acyl-carrier-protein] synthase (n-C8:0) | H+ + Hexanoyl-ACP (n-C6:0ACP) + Malonyl-[acyl-carrier protein] -> 3-Oxooctanoyl-[acyl-carrier protein] + acyl carrier protein + CO2 | cytosol | 2.3.1.86 | ((g.244760.CDS.163) and (g.244760.CDS.617 or g.244760.CDS.4226)) or ((g.244760.CDS.1151)) | -
3OAR80: 3-oxoacyl-[acyl-carrier-protein] reductase (n-C8:0) | 3-Oxooctanoyl-[acyl-carrier protein] + H+ + NADPH <-> (R)-3-Hydroxyoctanoyl-[acyl-carrier protein] + NADP+ | cytosol | 1.1.1.100, 2.3.1.-, 2.3.1.85 | g.244760.CDS.1552 or g.244760.CDS.732 or g.244760.CDS.1390 or g.244760.CDS.1148 | -
3OAS8M9: 8-methyl-nonanoyl-ACPmalonyl-[acyl-carrier-protein] C-acyltransferase (decarboxylating) | 8-methyl-nonanoyl-ACP + H+ + Malonyl-[acyl-carrier protein] -> 10-methyl-3-oxo-undecanoyl-ACP + acyl carrier protein + CO2 | cytosol | - | (g.244760.CDS.617 or g.244760.CDS.4226) and (g.244760.CDS.163) | -
3OAR10M11: 10-methyl-3-oxo-undecanoyl-ACPNADP+ oxidoreductase | 10-methyl-3-oxo-undecanoyl-ACP + H+ + NADPH <-> 10-methyl-3-hydroxy-undecanoyl-ACP + NADP+ | cytosol | - | g.244760.CDS.1148 or g.244760.CDS.1390 or g.244760.CDS.732 or g.244760.CDS.1552 | -
KAS14: beta-ketoacyl-ACP synthase | Acetyl-ACP + H+ + Malonyl-[acyl-carrier protein] -> acyl carrier protein + Acetoacetyl-ACP + CO2 | cytosol | 2.3.1.-, 2.3.1.179, 2.3.1.180 | ((g.244760.CDS.617 or g.244760.CDS.4226) and (g.244760.CDS.163)) or ((g.244760.CDS.1151)) | -
3OAR40: 3-oxoacyl-[acyl-carrier-protein] reductase (n-C4:0) | Acetoacetyl-ACP + H+ + NADPH <-> (3R)-3-Hydroxyacyl-[acyl-carrier protein] + NADP+ | cytosol | 1.1.1.100 | g.244760.CDS.732 or g.244760.CDS.1552 or g.244760.CDS.1148 or g.244760.CDS.1390 | -
KAS_HP: 3-hydroxy-palmetoyl-ACP synthesis | 2 H+ + Malonyl-[acyl-carrier protein] + Myristoyl-ACP (n-C14:0ACP) + NADPH -> R-3-hydroxypalmitoyl-[acyl-carrier protein] + acyl carrier protein + CO2 + NADP+ | cytosol | - | - | -
EAR161x: enoyl-[acyl-carrier-protein] reductase (NADH) (n-C16:1) | H+ + NADH + trans-3-cis-9-palmitoleoyl-[acyl-carrier protein] -> cis-hexadec-9-enoyl-[acyl-carrier protein] (n-C16:1) + NAD+ | cytosol | 1.3.1.9 | - | -
EAR181x: enoyl-[acyl-carrier-protein] reductase (NADH) (n-C18:1) | H+ + NADH + trans-3-cis-11-vacceoyl-[acyl-carrier protein] -> NAD+ + cis-octadec-11-enoyl-[acyl-carrier protein] (n-C18:1) | cytosol | 1.3.1.9 | - | -
ECOAH12: 3-hydroxyacyl-CoA dehydratase (3-hydroxyisobutyryl-CoA) | 2-Methylprop-2-enoyl-CoA + H2O -> (S)-3-Hydroxyisobutyryl-CoA | cytosol | 4.2.1.17 | ((g.244760.CDS.1662)) or ((g.244760.CDS.2509)) | -
ECOAH9: 2-Methylprop-2-enoyl-CoA (2-Methylbut-2-enoyl-CoA) | 2-methylcrotonoyl-CoA(4-) + H2O <-> (2S,3S)-3-hydroxy-2-methylbutanoyl-CoA(4-) | cytosol | - | ((g.244760.CDS.2509)) or ((g.244760.CDS.1662)) | -
HACD9: 3-hydroxyacyl-CoA dehydrogenase (2-Methylacetoacetyl-CoA) | (2S,3S)-3-hydroxy-2-methylbutanoyl-CoA(4-) + NAD+ <-> 2-methylacetoacetyl-CoA(4-) + H+ + NADH | cytosol | 1.1.1.178, 1.1.1.35 | ((g.244760.CDS.2509) and (g.244760.CDS.1662)) or ((g.244760.CDS.2509)) | -
FACOAL140: fatty-acid--CoA ligase (tetradecanoate) | ATP + CoA + tetradecanoate (n-C14:0) <-> AMP + Diphosphate + Tetradecanoyl-CoA (n-C14:0CoA) | cytosol | - | g.244760.CDS.2785 or g.244760.CDS.2619 or g.244760.CDS.2624 or g.244760.CDS.3093 or g.244760.CDS.2627 | -
FACOAL160: fatty-acid--CoA ligase (hexadecanoate) | ATP + CoA + Hexadecanoate (n-C16:0) <-> AMP + Palmitoyl-CoA (n-C16:0CoA) + Diphosphate | cytosol | 6.2.1.3 | g.244760.CDS.2619 or g.244760.CDS.2785 or g.244760.CDS.2627 or g.244760.CDS.2624 or g.244760.CDS.3093 | -
FACOAL161: Fatty-Acid- Coenzyme A Ligase (Hexadecenoate) | ATP + CoA + Hexadecenoate (n-C16:1) <-> AMP + Hexadecenoyl-CoA (n-C16:1CoA) + Diphosphate | cytosol | - | g.244760.CDS.2619 or g.244760.CDS.2785 or g.244760.CDS.2627 or g.244760.CDS.3093 or g.244760.CDS.2624 | -
FACOAL180: fatty-acid--CoA ligase (octadecanoate) | ATP + CoA + octadecanoate (n-C18:0) <-> AMP + Diphosphate + Stearoyl-CoA (n-C18:0CoA) | cytosol | 6.2.1.3 | g.244760.CDS.2624 or g.244760.CDS.3093 or g.244760.CDS.2627 or g.244760.CDS.2619 or g.244760.CDS.2785 | -
FACOAL181: fatty-acid--CoA ligase (octadecenoate) | ATP + CoA + octadecenoate (n-C18:1) <-> AMP + Octadecenoyl-CoA (n-C18:1CoA) + Diphosphate | cytosol | - | g.244760.CDS.2624 or g.244760.CDS.3093 or g.244760.CDS.2627 or g.244760.CDS.2785 or g.244760.CDS.2619 | -
FACOALAI15: fatty-acid--CoA ligase (ANTEISO15) | ATP + CoA + Fatty acid (Anteiso-C15:0) <-> fa4coa,Anteiso-C15:0 CoA Anteisopentadecanoyl-CoA + AMP + Diphosphate | cytosol | - | g.244760.CDS.2785 or g.244760.CDS.2619 or g.244760.CDS.2627 or g.244760.CDS.3093 or g.244760.CDS.2624 | -
FACOALAI17: fatty-acid--CoA ligase (ANTEISO17) | ATP + CoA + Fatty acid (Anteiso-C17:0) <-> fa12coa,Anteiso-C17:0 CoA Anteisoheptadecanoyl-CoA + AMP + Diphosphate | cytosol | - | g.244760.CDS.2624 or g.244760.CDS.3093 or g.244760.CDS.2627 or g.244760.CDS.2785 or g.244760.CDS.2619 | -
FACOALI14: fatty-acid--CoA ligase (ISO14) | ATP + CoA + Fatty acid (Iso-C14:0) <-> AMP + fa1coa,Iso-C14:0 CoA Isotetradecanoyl-CoA + Diphosphate | cytosol | - | g.244760.CDS.3093 or g.244760.CDS.2624 or g.244760.CDS.2627 or g.244760.CDS.2785 or g.244760.CDS.2619 | -
FACOALI15: fatty-acid--CoA ligase (ISO15) | ATP + CoA + Fatty acid (Iso-C15:0) <-> AMP + fa3coa,Iso-C15:0 CoA Isopentadecanoyl-CoA + Diphosphate | cytosol | - | g.244760.CDS.2627 or g.244760.CDS.2624 or g.244760.CDS.3093 or g.244760.CDS.2785 or g.244760.CDS.2619 | -
FACOALI16: fatty-acid--CoA ligase (ISO16) | ATP + CoA + Fatty acid (iso-C16:0) <-> AMP + fa6coa,Iso-C16:0 CoA Isohexadecanoyl-CoA + Diphosphate | cytosol | - | g.244760.CDS.2627 or g.244760.CDS.2624 or g.244760.CDS.3093 or g.244760.CDS.2785 or g.244760.CDS.2619 | -
FACOALI17: fatty-acid--CoA ligase (ISO17) | ATP + CoA + Fatty acid (Iso-C17:0) <-> AMP + fa11coa, Iso-C17:0 CoA Isoheptadecanoyl-CoA + Diphosphate | cytosol | - | g.244760.CDS.2627 or g.244760.CDS.2624 or g.244760.CDS.3093 or g.244760.CDS.2619 or g.244760.CDS.2785 | -
HACD1: 3-hydroxyacyl-CoA dehydrogenase (acetoacetyl-CoA) | Acetoacetyl-CoA + H+ + NADH <-> (S)-3-hydroxybutanoyl-CoA(4-) + NAD+ | cytosol | 1.1.1.35 | ((g.244760.CDS.2509) and (g.244760.CDS.1662)) or ((g.244760.CDS.2509)) | -
ECOAH1: 3-hydroxyacyl-CoA dehydratase (3-hydroxybutanoyl-CoA) | (S)-3-hydroxybutanoyl-CoA(4-) <-> crotonoyl-CoA(4-) + H2O | cytosol | 4.2.1.150, 4.2.1.17, 4.2.1.55 | g.244760.CDS.2509 | -
HACD2: 3-hydroxyacyl-CoA dehydrogenase (3-oxohexanoyl-CoA) | 3-Oxohexanoyl-CoA + H+ + NADH <-> (S)-3-Hydroxyhexanoyl-CoA + NAD+ | cytosol | 1.1.1.211, 1.1.1.35 | ((g.244760.CDS.2509) and (g.244760.CDS.1662)) or ((g.244760.CDS.2509)) | -
HACD3: 3-hydroxyacyl-CoA dehydrogenase (3-oxooctanoyl-CoA) | 3-Oxooctanoyl-CoA + H+ + NADH <-> (S)-3-Hydroxyoctanoyl-CoA + NAD+ | cytosol | 1.1.1.211, 1.1.1.35 | ((g.244760.CDS.2509) and (g.244760.CDS.1662)) or ((g.244760.CDS.2509)) | -
ECOAH3: 3-hydroxyacyl-CoA dehydratase (3-hydroxyoctanoyl-CoA) | (S)-3-Hydroxyoctanoyl-CoA <-> H2O + trans-Oct-2-enoyl-CoA | cytosol | 4.2.1.17, 4.2.1.74 | g.244760.CDS.2509 | -
HACD4: 3-hydroxyacyl-CoA dehydrogenase (3-oxodecanoyl-CoA) | 3-Oxodecanoyl-CoA + H+ + NADH <-> (S)-3-Hydroxydecanoyl-CoA + NAD+ | cytosol | 1.1.1.211, 1.1.1.35 | ((g.244760.CDS.2509) and (g.244760.CDS.1662)) or ((g.244760.CDS.2509)) | -
ECOAH4: 3-hydroxyacyl-CoA dehydratase (3-hydroxydecanoyl-CoA) | (S)-3-Hydroxydecanoyl-CoA <-> trans-Dec-2-enoyl-CoA + H2O | cytosol | 4.2.1.17, 4.2.1.74 | g.244760.CDS.2509 | -
HACD5: 3-hydroxyacyl-CoA dehydrogenase (3-oxododecanoyl-CoA) | 3-Oxododecanoyl-CoA + H+ + NADH <-> (S)-3-Hydroxydodecanoyl-CoA + NAD+ | cytosol | 1.1.1.211, 1.1.1.35 | ((g.244760.CDS.1662) and (g.244760.CDS.2509)) or ((g.244760.CDS.2509)) | -
ECOAH5: 3-hydroxyacyl-CoA dehydratase (3-hydroxydodecanoyl-CoA) | (S)-3-Hydroxydodecanoyl-CoA <-> trans-Dodec-2-enoyl-CoA + H2O | cytosol | 4.2.1.17, 4.2.1.74 | g.244760.CDS.2509 | -
HACD6: 3-hydroxyacyl-CoA dehydrogenase (3-oxotetradecanoyl-CoA) | 3-Oxotetradecanoyl-CoA + H+ + NADH <-> (S)-3-Hydroxytetradecanoyl-CoA + NAD+ | cytosol | 1.1.1.211, 1.1.1.35 | ((g.244760.CDS.2509) and (g.244760.CDS.1662)) or ((g.244760.CDS.2509)) | -
ECOAH6: 3-hydroxyacyl-CoA dehydratase (3-hydroxytetradecanoyl-CoA) | (S)-3-Hydroxytetradecanoyl-CoA <-> H2O + trans-Tetradec-2-enoyl-CoA | cytosol | 4.2.1.17, 4.2.1.74 | g.244760.CDS.2509 | -
HACD7: 3-hydroxyacyl-CoA dehydrogenase (3-oxohexadecanoyl-CoA) | 3-oxopalmitoyl-CoA(4-) + H+ + NADH <-> (S)-3-Hydroxyhexadecanoyl-CoA + NAD+ | cytosol | 1.1.1.211, 1.1.1.35 | ((g.244760.CDS.1662) and (g.244760.CDS.2509)) or ((g.244760.CDS.2509)) | -
ECOAH7: 3-hydroxyacyl-CoA dehydratase (3-hydroxyhexadecanoyl-CoA) | (S)-3-Hydroxyhexadecanoyl-CoA <-> H2O + trans-Hexadec-2-enoyl-CoA | cytosol | 4.2.1.17, 4.2.1.74 | g.244760.CDS.2509 | -
HADPCOADH3: 3-hydroxyadipyl-CoA dehydrogenase (NADH) | (3S)-3-Hydroxyadipyl-CoA + NAD+ -> H+ + NADH + 3-Oxoadipyl-CoA | cytosol | 1.1.1.157, 1.1.1.35 | ((g.244760.CDS.2509) and (g.244760.CDS.1662)) or ((g.244760.CDS.2509)) | -

Genes: g.244760.CDS.1390, g.244760.CDS.1148, g.244760.CDS.1552, g.244760.CDS.732, g.244760.CDS.163, g.244760.CDS.4226, g.244760.CDS.617, g.244760.CDS.1151, g.244760.CDS.2509, g.244760.CDS.1662, g.244760.CDS.2785, g.244760.CDS.2619, g.244760.CDS.2624, g.244760.CDS.3093, g.244760.CDS.2627